Pathway: Biosynthesis of nucleotide sugars - Saccharolobus solfataricus 98/2
KEGG pathway sol01250
Organism: Saccharolobus solfataricus 98/2 (Prokaryotes > Archaea > Thermoproteota > Saccharolobus)
Derived from the reference map by orthology, which does not show that the pathway is active here.
Class: Pathway map

UDP-GalNAc biosynthesis, Fru-6P => UDP-GalNAc (module M01002, complete in this genome)
Step 1: D-Fructose 6-phosphate => D-Glucosamine 6-phosphate. L-Glutamine + D-Fructose 6-phosphate <=> L-Glutamate + D-Glucosamine 6-phosphate (R00768, EC 2.6.1.16). Catalysed by glutamine---fructose-6-phosphate transaminase (isomerizing): Ssol_1357, Ssol_2223.
Step 2: D-Glucosamine 6-phosphate <=> D-Galactosamine 6-phosphate (R12220, EC 5.1.3.42). Catalysed by D-glucosamine-6-phosphate 4-epimerase: Ssol_0098.
Step 3: D-Galactosamine 6-phosphate <=> alpha-D-Galactosamine 1-phosphate (R12221, EC 5.4.2.13). Catalysed by phosphogalactosamine/phosphoglucosamine mutase: Ssol_1188.
Step 4: alpha-D-Galactosamine 1-phosphate => N-Acetyl-alpha-D-galactosamine 1-phosphate. Acetyl-CoA + alpha-D-Galactosamine 1-phosphate <=> CoA + N-Acetyl-alpha-D-galactosamine 1-phosphate (R12242, EC 2.3.1.276). Catalysed by UDP-N-acetylglucosamine diphosphorylase / glucose-1-phosphate thymidylyltransferase / UDP-N-acetylgalactosamine diphosphorylase / glucosamine-1-phosphate N-acetyltransferase / galactosamine-1-phosphate N-acetyltransferase: Ssol_1801.
Step 5: N-Acetyl-alpha-D-galactosamine 1-phosphate => UDP-N-acetyl-D-galactosamine. UTP + N-Acetyl-alpha-D-galactosamine 1-phosphate <=> Diphosphate + UDP-N-acetyl-D-galactosamine (R10183, EC 2.7.7.83). Catalysed by UDP-N-acetylglucosamine diphosphorylase / glucose-1-phosphate thymidylyltransferase / UDP-N-acetylgalactosamine diphosphorylase / glucosamine-1-phosphate N-acetyltransferase / galactosamine-1-phosphate N-acetyltransferase: Ssol_1801.

dTDP-L-Rha biosynthesis, Glc-1P => dTDP-L-Rha (module M00793, complete in this genome)
Step 1: D-Glucose 1-phosphate => dTDP-glucose. dTTP + D-Glucose 1-phosphate <=> Diphosphate + dTDP-glucose (R02328, EC 2.7.7.24). Catalysed by glucose-1-phosphate thymidylyltransferase: Ssol_1356, Ssol_2508; UDP-N-acetylglucosamine diphosphorylase / glucose-1-phosphate thymidylyltransferase / UDP-N-acetylgalactosamine diphosphorylase / glucosamine-1-phosphate N-acetyltransferase / galactosamine-1-phosphate N-acetyltransferase: Ssol_1801.
Step 2: dTDP-glucose => dTDP-4-oxo-6-deoxy-D-glucose. dTDP-glucose <=> dTDP-4-oxo-6-deoxy-D-glucose + H2O (R06513, EC 4.2.1.46). Catalysed by dTDP-glucose 4,6-dehydratase: Ssol_2509, Ssol_2546.
Step 3: dTDP-4-oxo-6-deoxy-D-glucose <=> dTDP-4-dehydro-beta-L-rhamnose (R06514, EC 5.1.3.13). Catalysed by dTDP-4-dehydrorhamnose 3,5-epimerase: Ssol_2506, Ssol_2730.
Step 4: dTDP-4-dehydro-beta-L-rhamnose => dTDP-L-rhamnose. dTDP-L-rhamnose + NADP+ <=> dTDP-4-dehydro-beta-L-rhamnose + NADPH + H+ (R02777, EC 1.1.1.133). Catalysed by dTDP-4-dehydrorhamnose reductase: Ssol_2507, Ssol_2888.

UDP-GlcNAc biosynthesis, prokaryotes, Fru-6P => UDP-GlcNAc (module M00909, complete in this genome)
Step 1: D-Fructose 6-phosphate => D-Glucosamine 6-phosphate. Reaction R00768 (Ssol_1357, Ssol_2223), as in step 1 of module M01002.
Step 2: D-Glucosamine 6-phosphate => alpha-D-Glucosamine 1-phosphate. alpha-D-Glucosamine 1-phosphate <=> D-Glucosamine 6-phosphate (R02060, EC 5.4.2.10). Catalysed by phosphogalactosamine/phosphoglucosamine mutase: Ssol_1188.
Step 3: alpha-D-Glucosamine 1-phosphate => N-Acetyl-alpha-D-glucosamine 1-phosphate. Acetyl-CoA + alpha-D-Glucosamine 1-phosphate <=> CoA + N-Acetyl-alpha-D-glucosamine 1-phosphate (R05332, EC 2.3.1.157). Catalysed by UDP-N-acetylglucosamine diphosphorylase / glucose-1-phosphate thymidylyltransferase / UDP-N-acetylgalactosamine diphosphorylase / glucosamine-1-phosphate N-acetyltransferase / galactosamine-1-phosphate N-acetyltransferase: Ssol_1801.
Step 4: N-Acetyl-alpha-D-glucosamine 1-phosphate => UDP-N-acetyl-alpha-D-glucosamine. UTP + N-Acetyl-alpha-D-glucosamine 1-phosphate <=> Diphosphate + UDP-N-acetyl-alpha-D-glucosamine (R00416, EC 2.7.7.23). Catalysed by UDP-N-acetylglucosamine diphosphorylase / glucose-1-phosphate thymidylyltransferase / UDP-N-acetylgalactosamine diphosphorylase / glucosamine-1-phosphate N-acetyltransferase / galactosamine-1-phosphate N-acetyltransferase: Ssol_1801.

GDP-Man biosynthesis, Fru-6P => GDP-Man (module M01000, complete in this genome)
Step 1: D-Fructose 6-phosphate <=> D-Mannose 6-phosphate. D-Mannose 6-phosphate <=> D-Fructose 6-phosphate (R00772, EC 5.3.1.8). Catalysed by glucose/mannose-6-phosphate isomerase: Ssol_0098.
Step 2: D-Mannose 6-phosphate <=> D-Mannose 1-phosphate (R01818, EC 5.4.2.8). Catalysed by phosphomannomutase / phosphoglucomutase: Ssol_1188.
Step 3: D-Mannose 1-phosphate => GDP-mannose. GTP + D-Mannose 1-phosphate <=> Diphosphate + GDP-mannose (R00885, EC 2.7.7.13). Catalysed by mannose-1-phosphate guanylyltransferase: Ssol_1293.

Further reactions
* alpha-D-Glucose 6-phosphate => D-Glucose 1-phosphate. D-Glucose 1-phosphate <=> alpha-D-Glucose 6-phosphate (R00959, EC 5.4.2.2). Catalysed by phosphomannomutase / phosphoglucomutase: Ssol_1188.
* UDP-glucose <=> UDP-alpha-D-galactose (R00291, EC 5.1.3.2). Catalysed by UDP-glucose 4-epimerase: Ssol_1143.
* alpha-D-Glucose 6-phosphate <=> D-Fructose 6-phosphate (R13199, EC 5.3.1.9). Catalysed by glucose/mannose-6-phosphate isomerase: Ssol_0098.
* UDP-glucose => UDP-6-sulfoquinovose. UDP-glucose + Sulfite <=> UDP-6-sulfoquinovose + H2O (R05775, EC 3.13.1.1). Catalysed by UDP-sulfoquinovose synthase: Ssol_0393.

Modules complete in this genome
* dTDP-L-Rha biosynthesis, Glc-1P => dTDP-L-Rha (M00793)
* UDP-GlcNAc biosynthesis, prokaryotes, Fru-6P => UDP-GlcNAc (M00909)
* UDP-GalNAc biosynthesis, Fru-6P => UDP-GalNAc (M01002)
* GDP-Man biosynthesis, Fru-6P => GDP-Man (M01000)
